Metabolic pathways - Defluviicoccus vanus (part 6 of 6)
KEGG pathway dvn01100
Organism: Defluviicoccus vanus (Prokaryotes > Bacteria > Alphaproteobacteria > Defluviicoccus)
Genes are placed on KEGG's reference pathway by orthology. The organism may not use every step.

## Further reactions
* Indole <=> L-Tryptophan. L-Serine + Indole <=> L-Tryptophan + H2O (R00674, EC 4.2.1.20). Catalysed by tryptophan synthase alpha chain: HQ394_04775; tryptophan synthase beta chain: trpB.
* Pyridoxal phosphate <=> Pyridoxamine phosphate. Pyridoxamine phosphate + H2O + Oxygen <=> Pyridoxal phosphate + Ammonia + Hydrogen peroxide (R00277, EC 1.4.3.5). Catalysed by pyridoxamine 5'-phosphate oxidase: pdxH.
* Pyridoxamine phosphate <=> Pyridoxamine. ATP + Pyridoxamine <=> ADP + Pyridoxamine phosphate (R02493, EC 2.7.1.35). Catalysed by pyridoxine kinase: pdxY.
* D-Gluconic acid <=> D-Glucono-1,5-lactone. D-Glucono-1,5-lactone + H2O <=> D-Gluconic acid (R01519, EC 3.1.1.17). Catalysed by gluconolactonase: HQ394_05790, HQ394_09355.
* D-Glucono-1,5-lactone <=> beta-D-Glucose. beta-D-Glucose + NAD+ <=> D-Glucono-1,5-lactone + NADH + H+ (R01520, EC 1.1.1.47). Catalysed by glucose 1-dehydrogenase: HQ394_00785, HQ394_10145.
* D-Glucono-1,5-lactone <=> beta-D-Glucose. beta-D-Glucose + NADP+ <=> D-Glucono-1,5-lactone + NADPH + H+ (R01521, EC 1.1.1.47). Catalysed by glucose 1-dehydrogenase: HQ394_00785, HQ394_10145.
* Thiamine <=> 5-(2-Hydroxyethyl)-4-methylthiazole + 4-Amino-5-hydroxymethyl-2-methylpyrimidine. Thiamine + H2O <=> 4-Amino-5-hydroxymethyl-2-methylpyrimidine + 5-(2-Hydroxyethyl)-4-methylthiazole + H+ (R02133, EC 3.5.99.2). Catalysed by thiaminase (transcriptional activator TenA): HQ394_15590.
* 4-Amino-5-aminomethyl-2-methylpyrimidine <=> 4-Amino-5-hydroxymethyl-2-methylpyrimidine. 4-Amino-5-aminomethyl-2-methylpyrimidine + H2O <=> 4-Amino-5-hydroxymethyl-2-methylpyrimidine + Ammonia (R09993, EC 3.5.99.2). Catalysed by thiaminase (transcriptional activator TenA): HQ394_15590.
* dTTP <=> dTMP. dTTP + H2O <=> dTMP + Diphosphate (R11323, EC 3.6.1.9, 3.6.1.-). Catalysed by nucleoside triphosphate diphosphatase: mazG; nucleoside triphosphate pyrophosphatase: HQ394_10470.
* Thymidine <=> dTMP. dTMP + H2O <=> Thymidine + Orthophosphate (R01569, EC 3.1.3.5). Catalysed by 5'/3'-nucleotidase: surE.
* Biotin <=> Biotinyl-5'-AMP. ATP + Biotin <=> Diphosphate + Biotinyl-5'-AMP (R01074, EC 6.3.4.15). Catalysed by BirA family transcriptional regulator, biotin operon repressor / biotin---[acetyl-CoA-carboxylase] ligase: HQ394_16730.
* Biotinyl-5'-AMP <=> Holo-[carboxylase]. Biotinyl-5'-AMP + Apo-[carboxylase] <=> AMP + Holo-[carboxylase] (R05145, EC 6.3.4.15). Catalysed by BirA family transcriptional regulator, biotin operon repressor / biotin---[acetyl-CoA-carboxylase] ligase: HQ394_16730.
* Urea <=> HCO3-. Urea + 2 H2O <=> HCO3- + 2 Ammonia (R13420, EC 3.5.1.5). Catalysed by urease subunit alpha: ureC (HQ394_06365); urease subunit gamma: HQ394_06360.
* HCO3- <=> CO2. HCO3- + H+ <=> CO2 + H2O (R10092, EC 4.2.1.1). Catalysed by carbonic anhydrase: HQ394_04315, HQ394_17590; carbonic anhydrase: HQ394_10400.
* ADP-glucose <=> alpha-Maltose 1-phosphate. ADP-glucose + D-Glucose 1-phosphate <=> ADP + alpha-Maltose 1-phosphate (R11530, EC 2.4.1.342). Catalysed by alpha-maltose-1-phosphate synthase: glgA (HQ394_07830).
* alpha-Maltose 1-phosphate <=> Amylose. alpha-Maltose 1-phosphate + Amylose(n) <=> Orthophosphate + Amylose(n+2) (R09994, EC 2.4.99.16). Catalysed by starch synthase (maltosyl-transferring): HQ394_07820, HQ394_07825.
* Starch <=> Dextrin. Starch <=> Dextrin + Maltose (R02112, EC 3.2.1.1). Catalysed by alpha-amylase: HQ394_03110.
* Maltodextrin <=> Maltose. Maltodextrin + H2O <=> Maltose (R11262, EC 3.2.1.1). Catalysed by alpha-amylase: HQ394_03110.
* Maltose <=> D-Glucose. Maltose + H2O <=> 2 D-Glucose (R00028, EC 3.2.1.20). Catalysed by alpha-glucosidase: HQ394_02605, HQ394_18695.
* Maltose <=> D-Glucose. Amylose + n D-Glucose <=> n Maltose (R05196, EC 2.4.1.25). Catalysed by 4-alpha-glucanotransferase: HQ394_07785.
* 4a-Hydroxytetrahydrobiopterin <=> Dihydrobiopterin. 4a-Hydroxytetrahydrobiopterin <=> Dihydrobiopterin + H2O (R04734, EC 4.2.1.96). Catalysed by 4a-hydroxytetrahydrobiopterin dehydratase: HQ394_06705.
* 3-Dehydrosphinganine <=> Oxidized ceramide. 3-Dehydrosphinganine + Acyl-CoA <=> Oxidized ceramide + CoA (R13552, EC 2.3.1.-). Catalysed by bacterial ceramide synthase: HQ394_11035.
* Galactosylceramide <=> Sulfatide. Sulfatide + H2O <=> Galactosylceramide + Sulfate (R04856, EC 3.1.6.1). Catalysed by arylsulfatase: HQ394_00005, HQ394_09765.
* Reduced FMN <=> Dimethylbenzimidazole. Reduced FMN + Oxygen <=> Dimethylbenzimidazole + D-Erythrose 4-phosphate + H2O (R09083, EC 1.13.11.79). Catalysed by 5,6-dimethylbenzimidazole synthase: bluB (HQ394_16925).
* Reduced FMN <=> Prenylated FMNH2. Dimethylallyl phosphate + Reduced FMN <=> Prenylated FMNH2 + Orthophosphate (R11225, EC 2.5.1.129). Catalysed by flavin prenyltransferase: HQ394_12540.
* Formaldehyde <=> Formate. 2 Formaldehyde + H2O <=> Formate + Methanol (R00614, EC 1.2.98.1). Catalysed by formaldehyde dismutase / methanol dehydrogenase: mdo (HQ394_08800).
* S-(Hydroxymethyl)glutathione <=> S-Formylglutathione. S-(Hydroxymethyl)glutathione + NAD+ <=> S-Formylglutathione + NADH + H+ (R06983, EC 1.1.1.284). Catalysed by S-(hydroxymethyl)glutathione dehydrogenase / alcohol dehydrogenase: HQ394_15335.
* S-Formylglutathione <=> Formate. S-Formylglutathione + H2O <=> Formate + Glutathione (R00527, EC 3.1.2.12). Catalysed by S-formylglutathione hydrolase: fghA (HQ394_15340).
* Molybdoenzyme molybdenum cofactor <=> Guanylyl molybdenum cofactor. Molybdoenzyme molybdenum cofactor + GTP <=> Guanylyl molybdenum cofactor + Diphosphate (R11581, EC 2.7.7.77). Catalysed by molybdenum cofactor guanylyltransferase: mobA (HQ394_13945).
* 5-Oxoproline <=> L-Glutamate. ATP + 5-Oxoproline + 2 H2O <=> ADP + Orthophosphate + L-Glutamate (R00251, EC 3.5.2.9). Catalysed by 5-oxoprolinase (ATP-hydrolysing): HQ394_01915.
* Propanoate <=> Propanoyl-CoA. ATP + Propanoate + CoA <=> AMP + Diphosphate + Propanoyl-CoA (R00925, EC 6.2.1.1, 6.2.1.17). Catalysed by acetyl-CoA synthetase: acs, HQ394_05430, HQ394_12050, acsA; propionyl-CoA synthetase: HQ394_08320.
* Propanoate <=> Propanoyl-CoA. Acetyl-CoA + Propanoate <=> Acetate + Propanoyl-CoA (R00928, EC 2.8.3.1). Catalysed by propionate CoA-transferase: HQ394_18280.
* Propanoate <=> Propanoyl phosphate. ATP + Propanoate <=> ADP + Propanoyl phosphate (R01353, EC 2.7.2.1). Catalysed by acetate kinase: HQ394_12255.
* D-Tagatose 6-phosphate <=> D-Tagatose 1,6-bisphosphate. D-Tagatose 6-phosphate + ATP <=> D-Tagatose 1,6-bisphosphate + ADP (R03236, EC 2.7.1.11). Catalysed by 6-phosphofructokinase 2: HQ394_04340; ATP-dependent phosphofructokinase / diphosphate-dependent phosphofructokinase: HQ394_11345, HQ394_17210.
* D-Tagatose 6-phosphate <=> D-Tagatose 1,6-bisphosphate. CTP + D-Tagatose 6-phosphate <=> CDP + D-Tagatose 1,6-bisphosphate (R03237, EC 2.7.1.11). Catalysed by 6-phosphofructokinase 2: HQ394_04340.
* D-Tagatose 6-phosphate <=> D-Tagatose 1,6-bisphosphate. UTP + D-Tagatose 6-phosphate <=> UDP + D-Tagatose 1,6-bisphosphate (R03238, EC 2.7.1.11). Catalysed by 6-phosphofructokinase 2: HQ394_04340.
* D-Tagatose 6-phosphate <=> D-Tagatose 1,6-bisphosphate. ITP + D-Tagatose 6-phosphate <=> IDP + D-Tagatose 1,6-bisphosphate (R03239, EC 2.7.1.11). Catalysed by 6-phosphofructokinase 2: HQ394_04340.
* myo-Inositol 4-phosphate <=> myo-Inositol. myo-Inositol 4-phosphate + H2O <=> myo-Inositol + Orthophosphate (R01186, EC 3.1.3.25). Catalysed by myo-inositol-1(or 4)-monophosphatase: HQ394_02895.
* 3,4-Dihydroxymandelaldehyde <=> 3,4-Dihydroxyphenylethyleneglycol. 3,4-Dihydroxyphenylethyleneglycol + NAD+ <=> 3,4-Dihydroxymandelaldehyde + NADH + H+ (R04880, EC 1.1.1.1). Catalysed by S-(hydroxymethyl)glutathione dehydrogenase / alcohol dehydrogenase: HQ394_15335; alcohol dehydrogenase, propanol-preferring: HQ394_13715.
* L-Glutamate 5-semialdehyde <=> L-Glutamate. L-Glutamate 5-semialdehyde + NAD+ + H2O <=> L-Glutamate + NADH + H+ (R00245, EC 1.2.1.88). Catalysed by RHH-type transcriptional regulator, proline utilization regulon repressor / proline dehydrogenase / delta 1-pyrroline-5-carboxylate dehydrogenase: putA.
* 3'-Phosphoadenylyl sulfate <=> Adenylyl sulfate. 3'-Phosphoadenylyl sulfate + H2O <=> Adenylyl sulfate + Orthophosphate (R00508, EC 3.1.3.7). Catalysed by 3'(2'), 5'-bisphosphate nucleotidase: cysQ (HQ394_03640).
* Parapyruvate <=> Pyruvate. Parapyruvate <=> 2 Pyruvate (R00008, EC 4.1.3.17). Catalysed by 4-hydroxy-4-methyl-2-oxoglutarate aldolase: HQ394_14140.
* sn-Glycerol 3-phosphate <=> Glycerol. ATP + Glycerol <=> ADP + sn-Glycerol 3-phosphate (R00847, EC 2.7.1.30). Catalysed by glycerol kinase: glpK (HQ394_05765).
* sn-Glycerol 3-phosphate <=> Glycerone phosphate. sn-Glycerol 3-phosphate + FAD <=> Glycerone phosphate + FADH2 (R00848, EC 1.1.5.3). Catalysed by glycerol-3-phosphate dehydrogenase subunit C: HQ394_15525.
* sn-Glycerol 3-phosphate <=> 1-Acyl-sn-glycerol 3-phosphate. Acyl phosphate + sn-Glycerol 3-phosphate <=> 1-Acyl-sn-glycerol 3-phosphate + Orthophosphate (R12241, EC 2.3.1.275). Catalysed by acyl phosphate:glycerol-3-phosphate acyltransferase: plsY (HQ394_00150).
* 1,2-Diacyl-sn-glycerol <=> Phosphatidate. ATP + 1,2-Diacyl-sn-glycerol <=> ADP + Phosphatidate (R02240, EC 2.7.1.107). Catalysed by diacylglycerol kinase (ATP): HQ394_17555.
* Ethanolamine <=> Acetaldehyde. Ethanolamine <=> Acetaldehyde + Ammonia (R00749, EC 4.3.1.7). Catalysed by ethanolamine ammonia-lyase small subunit: eutC (HQ394_04100).
* CDP-diacylglycerol <=> Phosphatidylglycerophosphate. CDP-diacylglycerol + sn-Glycerol 3-phosphate <=> CMP + Phosphatidylglycerophosphate (R01801, EC 2.7.8.5). Catalysed by CDP-diacylglycerol---glycerol-3-phosphate 3-phosphatidyltransferase: pgsA (HQ394_14015).
* Cardiolipin <=> Phosphatidylglycerol. 2 Phosphatidylglycerol <=> Cardiolipin + Glycerol (R07390, EC 2.7.8.-). Catalysed by cardiolipin synthase A/B: HQ394_13655.
* D-Glucose 6-phosphate <=> D-Glucose. ATP + D-Glucose <=> ADP + D-Glucose 6-phosphate (R00299, EC 2.7.1.2). Catalysed by glucokinase: HQ394_07575.
* D-Glucose 6-phosphate <=> D-Fructose 6-phosphate (R00771, EC 5.3.1.9). Catalysed by glucose-6-phosphate isomerase: pgi.
* D-Ornithine <=> 5-Amino-2-oxopentanoic acid. D-Ornithine + 2-Oxo acid <=> 5-Amino-2-oxopentanoic acid + D-Amino acid (R02459, EC 2.6.1.21). Catalysed by D-alanine transaminase: HQ394_00435.
* Glutathione <=> Cys-Gly. Glutathione + H2O <=> Cys-Gly + L-Glutamate (R00494, EC 3.4.19.13). Catalysed by gamma-glutamyltranspeptidase / glutathione hydrolase: HQ394_02845, HQ394_11975.
* Cys-Gly <=> Glycine + L-Cysteine. Cys-Gly + H2O <=> L-Cysteine + Glycine (R00899, EC 3.4.11.1). Catalysed by leucyl aminopeptidase: HQ394_00490, HQ394_08090.
* Glutathione <=> (5-L-Glutamyl)-L-amino acid. Glutathione + L-Amino acid <=> Cys-Gly + (5-L-Glutamyl)-L-amino acid (R01262, EC 2.3.2.2). Catalysed by gamma-glutamyltranspeptidase / glutathione hydrolase: HQ394_02845, HQ394_11975.
* Glutathione <=> R-S-Glutathione. RX + Glutathione <=> Halide + R-S-Glutathione (R03522, EC 2.5.1.18). Catalysed by glutathione S-transferase: HQ394_01275, HQ394_04400, HQ394_05545, HQ394_14035.
* R-S-Glutathione <=> R-S-Cysteinylglycine. R-S-Glutathione + H2O <=> R-S-Cysteinylglycine + L-Glutamate (R03916, EC 2.3.2.2). Catalysed by gamma-glutamyltranspeptidase / glutathione hydrolase: HQ394_02845, HQ394_11975.
* R-S-Cysteinylglycine <=> S-Substituted L-cysteine. R-S-Cysteinylglycine + H2O <=> S-Substituted L-cysteine + Glycine (R04951, EC 3.4.11.1). Catalysed by leucyl aminopeptidase: HQ394_00490, HQ394_08090.
* Glutathione disulfide <=> Glutathione. 2 Glutathione + NADP+ <=> Glutathione disulfide + NADPH + H+ (R00115, EC 1.8.1.7). Catalysed by glutathione reductase (NADPH): gor (HQ394_03480).
* Glutathione <=> 5-Oxoproline + Cys-Gly. Glutathione <=> Cys-Gly + 5-Oxoproline (R11861, EC 4.3.2.7). Catalysed by glutathione-specific gamma-glutamylcyclotransferase: HQ394_06490, HQ394_08445.
* Glutathione disulfide <=> Glutathione. 2 Glutathione + ROOH <=> Glutathione disulfide + H2O + ROH (R12578, EC 1.11.1.27). Catalysed by glutaredoxin/glutathione-dependent peroxiredoxin: HQ394_11530.
* Nitroalkane <=> Nitrite. Ethylnitronate + Oxygen + Reduced FMN <=> Acetaldehyde + Nitrite + FMN + H2O (R00025, EC 1.13.12.16). Catalysed by nitronate monooxygenase: HQ394_04545.
* Peptide <=> L-Proline. Peptide + H2O <=> L-Proline + Peptide (R00135, EC 3.4.11.5). Catalysed by proline iminopeptidase: pip (HQ394_15465).
* 4-Carboxy-4-hydroxy-2-oxoadipate <=> Oxaloacetate. 4-Carboxy-4-hydroxy-2-oxoadipate <=> Oxaloacetate + Pyruvate (R00350, EC 4.1.3.17). Catalysed by 4-hydroxy-4-methyl-2-oxoglutarate aldolase: HQ394_14140.
* L-Asparagine <=> L-Aspartate. L-Asparagine + H2O <=> L-Aspartate + Ammonia (R00485, EC 3.5.1.1). Catalysed by L-asparaginase: HQ394_13730.
* L-Asparagine <=> L-Aspartate. ATP + L-Aspartate + L-Glutamine + H2O <=> AMP + Diphosphate + L-Asparagine + L-Glutamate (R00578, EC 6.3.5.4). Catalysed by asparagine synthase (glutamine-hydrolysing): HQ394_13345.
* ITP <=> IMP. ITP + H2O <=> IMP + Diphosphate (R00720, EC 3.6.1.66). Catalysed by XTP/dITP diphosphohydrolase: rdgB; nucleoside triphosphate diphosphatase: mazG.
* ITP <=> IDP. ATP + IDP <=> ADP + ITP (R00722, EC 2.7.4.6). Catalysed by nucleoside-diphosphate kinase: ndk.
* Ethanol <=> Acetaldehyde. Ethanol + NADP+ <=> Acetaldehyde + NADPH + H+ (R00746, EC 1.1.1.2). Catalysed by alcohol/geraniol dehydrogenase (NADP+): HQ394_13755; alcohol dehydrogenase (NADP+): HQ394_00030.
* Ethanol <=> Acetaldehyde. Ethanol + NAD+ <=> Acetaldehyde + NADH + H+ (R00754, EC 1.1.1.1). Catalysed by S-(hydroxymethyl)glutathione dehydrogenase / alcohol dehydrogenase: HQ394_15335; alcohol dehydrogenase, propanol-preferring: HQ394_13715.
* ADP-ribose <=> D-Ribose 5-phosphate. ADP-ribose + H2O <=> AMP + D-Ribose 5-phosphate (R01054, EC 3.6.1.13, 3.6.1.-). Catalysed by ADP-ribose diphosphatase: HQ394_08340.
* O-Acetyl-L-homoserine <=> L-Homocysteine. O-Acetyl-L-homoserine + Hydrogen sulfide <=> L-Homocysteine + Acetate (R01287, EC 2.5.1.49). Catalysed by O-acetylhomoserine (thiol)-lyase: HQ394_19075.
* Acyl-[acyl-carrier protein] <=> trans-2,3-Dehydroacyl-[acyl-carrier protein]. Acyl-[acyl-carrier protein] + NADP+ <=> trans-2,3-Dehydroacyl-[acyl-carrier protein] + NADPH + H+ (R01404, EC 1.3.1.10). Catalysed by enoyl-[acyl-carrier protein] reductase I: fabI.
* Cob(I)alamin <=> Cobamide coenzyme. ATP + Cob(I)alamin <=> Triphosphate + Cobamide coenzyme (R01492, EC 2.5.1.17). Catalysed by cob(I)alamin adenosyltransferase: HQ394_01000; cob(I)alamin adenosyltransferase: cobO.
* Deoxycytidine <=> dCMP. dCMP + H2O <=> Deoxycytidine + Orthophosphate (R01664, EC 3.1.3.5). Catalysed by 5'/3'-nucleotidase: surE.
* Pyridoxal <=> Pyridoxamine. Pyridoxamine + H2O + Oxygen <=> Pyridoxal + Ammonia + Hydrogen peroxide (R01710, EC 1.4.3.5). Catalysed by pyridoxamine 5'-phosphate oxidase: pdxH.
* Pyridoxal <=> Pyridoxine. Pyridoxine + Oxygen <=> Pyridoxal + Hydrogen peroxide (R01711, EC 1.4.3.5). Catalysed by pyridoxamine 5'-phosphate oxidase: pdxH.
* (R)-S-Lactoylglutathione <=> (R)-Lactate. (R)-S-Lactoylglutathione + H2O <=> Glutathione + (R)-Lactate (R01736, EC 3.1.2.6). Catalysed by hydroxyacylglutathione hydrolase: HQ394_00615, gloB (HQ394_03385).
* O-Acetyl-L-homoserine <=> L-Homoserine. Acetyl-CoA + L-Homoserine <=> CoA + O-Acetyl-L-homoserine (R01776, EC 2.3.1.31). Catalysed by homoserine O-acetyltransferase/O-succinyltransferase: HQ394_03400.
* O-Acetyl-L-homoserine <=> L-Homocysteine. O-Acetyl-L-homoserine + Thiosulfate + Thioredoxin + H+ <=> L-Homocysteine + Sulfite + Thioredoxin disulfide + Acetate (R02026). Catalysed by O-acetylhomoserine (thiol)-lyase: HQ394_19075.
* Nicotinamide-beta-riboside <=> Nicotinamide D-ribonucleotide. Nicotinamide D-ribonucleotide + H2O <=> Nicotinamide-beta-riboside + Orthophosphate (R02323, EC 3.1.3.5). Catalysed by 5'/3'-nucleotidase: surE.
* Nicotinamide D-ribonucleotide <=> NAD+. NAD+ + H2O <=> AMP + Nicotinamide D-ribonucleotide (R00103, EC 3.6.1.22, 3.6.1.9). Catalysed by NAD+ diphosphatase: nudC; nucleoside triphosphate diphosphatase: mazG.
* Nicotinamide D-ribonucleotide <=> NAD+. ATP + Nicotinamide D-ribonucleotide <=> Diphosphate + NAD+ (R00137, EC 2.7.7.18). Catalysed by nicotinate-nucleotide adenylyltransferase: HQ394_08050.
* Nicotinamide D-ribonucleotide <=> Nicotinate D-ribonucleotide. Nicotinamide D-ribonucleotide + H2O <=> Nicotinate D-ribonucleotide + Ammonia (R02322, EC 3.5.1.42). Catalysed by nicotinamide-nucleotide amidase: HQ394_01350.
* Deoxyuridine <=> dUMP. dUMP + H2O <=> Deoxyuridine + Orthophosphate (R02102, EC 3.1.3.5). Catalysed by 5'/3'-nucleotidase: surE.
* (R)-S-Lactoylglutathione <=> Methylglyoxal. (R)-S-Lactoylglutathione <=> Glutathione + Methylglyoxal (R02530, EC 4.4.1.5). Catalysed by lactoylglutathione lyase: HQ394_09125.
* beta-D-Fructose 6-phosphate <=> alpha-D-Glucose 6-phosphate. alpha-D-Glucose 6-phosphate <=> beta-D-Fructose 6-phosphate (R02740, EC 5.3.1.9). Catalysed by glucose-6-phosphate isomerase: pgi.
* 3-Oxoacyl-[acyl-carrier protein] <=> (3R)-3-Hydroxyacyl-[acyl-carrier protein]. (3R)-3-Hydroxyacyl-[acyl-carrier protein] + NADP+ <=> 3-Oxoacyl-[acyl-carrier protein] + NADPH + H+ (R02767, EC 1.1.1.100). Catalysed by 3-oxoacyl-[acyl-carrier protein] reductase: fabG.
* (3R)-3-Hydroxyacyl-[acyl-carrier protein] <=> trans-2,3-Dehydroacyl-[acyl-carrier protein]. (3R)-3-Hydroxyacyl-[acyl-carrier protein] <=> trans-2,3-Dehydroacyl-[acyl-carrier protein] + H2O (R10208, EC 4.2.1.59). Catalysed by 3-hydroxyacyl-[acyl-carrier-protein] dehydratase: HQ394_00680, fabZ.
* UDP-N-acetylmuramoyl-L-alanine <=> UDP-N-acetylmuramoyl-L-alanyl-D-glutamate. ATP + UDP-N-acetylmuramoyl-L-alanine + D-Glutamate <=> ADP + Orthophosphate + UDP-N-acetylmuramoyl-L-alanyl-D-glutamate (R02783, EC 6.3.2.9). Catalysed by UDP-N-acetylmuramoylalanine--D-glutamate ligase: HQ394_11150.
* UDP-N-acetylmuramoyl-L-alanyl-gamma-D-glutamyl-L-lysine <=> UDPMurNAc(oyl-L-Ala-D-gamma-Glu-L-Lys-D-Ala-D-Ala). ATP + UDP-N-acetylmuramoyl-L-alanyl-gamma-D-glutamyl-L-lysine + D-Alanyl-D-alanine <=> ADP + Orthophosphate + UDPMurNAc(oyl-L-Ala-D-gamma-Glu-L-Lys-D-Ala-D-Ala) (R04573, EC 6.3.2.10). Catalysed by UDP-N-acetylmuramoyl-tripeptide--D-alanyl-D-alanine ligase: murF.
* UDPMurNAc(oyl-L-Ala-D-gamma-Glu-L-Lys-D-Ala-D-Ala) <=> MurAc(oyl-L-Ala-D-gamma-Glu-L-Lys-D-Ala-D-Ala)-diphospho-undecaprenol. UDPMurNAc(oyl-L-Ala-D-gamma-Glu-L-Lys-D-Ala-D-Ala) + di-trans,poly-cis-Undecaprenyl phosphate <=> UMP + MurAc(oyl-L-Ala-D-gamma-Glu-L-Lys-D-Ala-D-Ala)-diphospho-undecaprenol (R05629, EC 2.7.8.13). Catalysed by phospho-N-acetylmuramoyl-pentapeptide-transferase: HQ394_11145.
* MurAc(oyl-L-Ala-D-gamma-Glu-L-Lys-D-Ala-D-Ala)-diphospho-undecaprenol <=> Undecaprenyl-diphospho-N-acetylmuramoyl-(N-acetylglucosamine)-L-alanyl-gamma-D-glutamyl-L-lysyl-D-alanyl-D-alanine. MurAc(oyl-L-Ala-D-gamma-Glu-L-Lys-D-Ala-D-Ala)-diphospho-undecaprenol + UDP-N-acetyl-alpha-D-glucosamine <=> Undecaprenyl-diphospho-N-acetylmuramoyl-(N-acetylglucosamine)-L-alanyl-gamma-D-glutamyl-L-lysyl-D-alanyl-D-alanine + UDP (R05662, EC 2.4.1.227). Catalysed by UDP-N-acetylglucosamine--N-acetylmuramyl-(pentapeptide) pyrophosphoryl-undecaprenol N-acetylglucosamine transferase: murG.
* XTP <=> Xanthosine 5'-phosphate. XTP + H2O <=> Xanthosine 5'-phosphate + Diphosphate (R02720, EC 3.6.1.66). Catalysed by XTP/dITP diphosphohydrolase: rdgB.
* Pantetheine <=> Pantetheine 4'-phosphate. ATP + Pantetheine <=> ADP + Pantetheine 4'-phosphate (R02971, EC 2.7.1.33). Catalysed by type III pantothenate kinase: HQ394_16735.
* Vinylacetyl-CoA <=> Crotonoyl-CoA (R03031, EC 5.3.3.3). Catalysed by 4-hydroxybutyryl-CoA dehydratase / vinylacetyl-CoA-Delta-isomerase: HQ394_03595.
* 3-Mercaptolactate <=> Mercaptopyruvate. 3-Mercaptolactate + NAD+ <=> Mercaptopyruvate + NADH + H+ (R03104, EC 1.1.1.27). Catalysed by L-lactate dehydrogenase: HQ394_15290.
* 2',3'-Cyclic AMP <=> 3'-AMP. 2',3'-Cyclic AMP + H2O <=> 3'-AMP (R03537, EC 3.1.4.16). Catalysed by 2',3'-cyclic-nucleotide 2'-phosphodiesterase: HQ394_17940.
* 3'-AMP <=> Adenosine. 3'-AMP + H2O <=> Adenosine + Orthophosphate (R01562, EC 3.1.3.6). Catalysed by 5'/3'-nucleotidase: surE.
* 2',3'-Cyclic UMP <=> 3'-UMP. 2',3'-Cyclic UMP + H2O <=> 3'-UMP (R03538, EC 3.1.4.16). Catalysed by 2',3'-cyclic-nucleotide 2'-phosphodiesterase: HQ394_17940.
* 3'-UMP <=> Uridine. 3'-UMP + H2O <=> Uridine + Orthophosphate (R01877, EC 3.1.3.6). Catalysed by 5'/3'-nucleotidase: surE.
* Carbamate <=> Carbamoyl phosphate. ATP + Carbamate <=> ADP + Carbamoyl phosphate (R01395, EC 6.3.5.5). Catalysed by carbamoyl-phosphate synthase large subunit: carB; carbamoyl-phosphate synthase small subunit: carA.
* D-Allose 6-phosphate <=> D-Allulose 6-phosphate (R09030, EC 5.3.1.6). Catalysed by ribose 5-phosphate isomerase B: rpiB.
* L-Selenocysteine <=> L-Alanine + Hydrogen selenide. L-Selenocysteine + Reduced acceptor <=> Hydrogen selenide + L-Alanine + Acceptor (R03599, EC 4.4.1.16). Catalysed by cysteine desulfurase / selenocysteine lyase: sufS (HQ394_09185).
* Phylloquinone <=> Phylloquinol. Phylloquinone + NADH + H+ <=> Phylloquinol + NAD+ (R03816, EC 1.6.5.2). Catalysed by NAD(P)H dehydrogenase (quinone): HQ394_02255; NAD(P)H dehydrogenase (quinone): wrbA.
* Glutaminyl-tRNA <=> L-Glutamyl-tRNA(Gln). Glutaminyl-tRNA + L-Glutamate + Orthophosphate + ADP <=> L-Glutamyl-tRNA(Gln) + L-Glutamine + ATP + H2O (R03905, EC 6.3.5.7). Catalysed by aspartyl-tRNA(Asn)/glutamyl-tRNA(Gln) amidotransferase subunit A: gatA (HQ394_06630); aspartyl-tRNA(Asn)/glutamyl-tRNA(Gln) amidotransferase subunit B: gatB (HQ394_12485); aspartyl-tRNA(Asn)/glutamyl-tRNA(Gln) amidotransferase subunit C: gatC (HQ394_06635).
* 2',3'-Cyclic CMP <=> 3'-CMP. 2',3'-Cyclic CMP + H2O <=> 3'-CMP (R03929, EC 3.1.4.16). Catalysed by 2',3'-cyclic-nucleotide 2'-phosphodiesterase: HQ394_17940.
* 3'-CMP <=> Cytidine. 3'-CMP + H2O <=> Cytidine + Orthophosphate (R02370, EC 3.1.3.6). Catalysed by 5'/3'-nucleotidase: surE.
* 3-Hydroxyisovaleryl-CoA <=> 3-Methylcrotonyl-CoA. 3-Hydroxyisovaleryl-CoA <=> 3-Methylcrotonyl-CoA + H2O (R04137, EC 4.2.1.17). Catalysed by enoyl-CoA hydratase: HQ394_09905.
* (2S,3S)-3-Hydroxy-2-methylbutanoyl-CoA <=> 2-Methylbut-2-enoyl-CoA. (2S,3S)-3-Hydroxy-2-methylbutanoyl-CoA <=> 2-Methylbut-2-enoyl-CoA + H2O (R04204, EC 4.2.1.17). Catalysed by enoyl-CoA hydratase: HQ394_09905.
* 2-Methylbut-2-enoyl-CoA <=> (S)-2-Methylbutanoyl-CoA. (S)-2-Methylbutanoyl-CoA + Acceptor <=> 2-Methylbut-2-enoyl-CoA + Reduced acceptor (R03172, EC 1.3.8.1). Catalysed by butyryl-CoA dehydrogenase: HQ394_05435.
* Selenohomocysteine <=> L-Selenomethionine. Selenohomocysteine + 5-Methyltetrahydropteroyltri-L-glutamate <=> L-Selenomethionine + Tetrahydropteroyltri-L-glutamate (R09365, EC 2.1.1.13). Catalysed by 5-methyltetrahydrofolate--homocysteine methyltransferase: metH.
* L-Selenomethionine <=> Selenomethionyl-tRNA(Met). ATP + L-Selenomethionine + tRNA(Met) <=> AMP + Diphosphate + Selenomethionyl-tRNA(Met) (R04773, EC 6.1.1.10). Catalysed by methionyl-tRNA synthetase: HQ394_01160.
* 2',3'-Cyclic GMP <=> Guanosine 3'-phosphate. 2',3'-Cyclic GMP + H2O <=> Guanosine 3'-phosphate (R05135, EC 3.1.4.16). Catalysed by 2',3'-cyclic-nucleotide 2'-phosphodiesterase: HQ394_17940.
* Guanosine 3'-phosphate <=> Guanosine. Guanosine 3'-phosphate + H2O <=> Guanosine + Orthophosphate (R02148, EC 3.1.3.6). Catalysed by 5'/3'-nucleotidase: surE.
* trans-3-Chloroallyl aldehyde <=> trans-3-Chloro-2-propene-1-ol. trans-3-Chloro-2-propene-1-ol + NAD+ <=> trans-3-Chloroallyl aldehyde + NADH + H+ (R05233, EC 1.1.1.1). Catalysed by S-(hydroxymethyl)glutathione dehydrogenase / alcohol dehydrogenase: HQ394_15335; alcohol dehydrogenase, propanol-preferring: HQ394_13715.
* cis-3-Chloroallyl aldehyde <=> cis-3-Chloro-2-propene-1-ol. cis-3-Chloro-2-propene-1-ol + NAD+ <=> cis-3-Chloroallyl aldehyde + NADH + H+ (R05234, EC 1.1.1.1). Catalysed by S-(hydroxymethyl)glutathione dehydrogenase / alcohol dehydrogenase: HQ394_15335; alcohol dehydrogenase, propanol-preferring: HQ394_13715.
* Chloroacetic acid <=> Glycolate. Chloroacetic acid + H2O <=> Glycolate + Hydrochloric acid (R05287, EC 3.8.1.2, 3.8.1.3). Catalysed by 2-haloacid dehalogenase: HQ394_03000; haloacetate dehalogenase: HQ394_04335.
* (S)-2-Aminobutanoate <=> 2-Oxobutanoate. (S)-2-Aminobutanoate + 2-Oxoglutarate <=> 2-Oxobutanoate + L-Glutamate (R10991, EC 2.6.1.42). Catalysed by branched-chain amino acid aminotransferase: HQ394_14040.
* (S)-2-Aminobutanoate <=> gamma-L-Glutamyl-L-2-aminobutyrate. ATP + L-Glutamate + (S)-2-Aminobutanoate <=> ADP + Orthophosphate + gamma-L-Glutamyl-L-2-aminobutyrate (R10993, EC 6.3.2.2). Catalysed by glutamate---cysteine ligase: HQ394_10870.
* gamma-L-Glutamyl-L-2-aminobutyrate <=> Ophthalmate. ATP + gamma-L-Glutamyl-L-2-aminobutyrate + Glycine <=> ADP + Orthophosphate + Ophthalmate (R10994, EC 6.3.2.3). Catalysed by glutathione synthase: gshB.
* Acyl-[acyl-carrier protein] + Malonyl-[acyl-carrier protein] <=> 3-Oxoacyl-[acyl-carrier protein] + CO2 + Acyl-carrier protein (R02768, EC 2.3.1.179, 2.3.1.41). Catalysed by 3-oxoacyl-[acyl-carrier-protein] synthase I: HQ394_00695; 3-oxoacyl-[acyl-carrier-protein] synthase II: fabF.

## Other genes on the map
* ccoN (HQ394_16475): cytochrome-c oxidase, cbb3-type subunit I [K00404; EC 7.1.1.9]
* ccoO (HQ394_16470): cytochrome-c oxidase, cbb3-type subunit II [K00405]
* ccoP (HQ394_16460): cytochrome-c oxidase, cbb3-type subunit III [K00406]
* HQ394_16465: cbb3-type cytochrome c oxidase subunit 3 [K00407]
* petA (HQ394_08615): ubiquinol-cytochrome c reductase iron-sulfur subunit [K00411; EC 7.1.1.8]
* HQ394_08610: cytochrome b/b6 [K00412]
* HQ394_08605: cytochrome c1 [K00413]
* HQ394_11230: F0F1 ATP synthase subunit B' [K02109]
* atpE (HQ394_11235): ATP synthase F0 subunit [K02110]
* HQ394_15050: F0F1 ATP synthase subunit alpha [K02111; EC 7.1.2.2, 7.2.2.1]
* atpD (HQ394_15040): F0F1 ATP synthase subunit beta [K02112; EC 7.1.2.2, 7.2.2.1]
* HQ394_15055: F0F1 ATP synthase subunit delta [K02113]
* atpC (HQ394_15035): ATP synthase F1 subunit epsilon [K02114]
* HQ394_15385: cytochrome c oxidase assembly protein [K02258]
* ctaD (HQ394_15380): cytochrome c oxidase subunit I [K02274; EC 7.1.1.9]
* HQ394_15390: cytochrome c oxidase subunit 3 [K02276; EC 7.1.1.9]
* HQ394_11130: penicillin-binding protein 2 [K03587; EC 3.4.16.4]
* mtgA (HQ394_00515): monofunctional biosynthetic peptidoglycan transglycosylase [K03814; EC 2.4.99.28]
* HQ394_00825: FAD-dependent oxidoreductase [K03885; EC 1.6.5.9]
* HQ394_09330: FAD-dependent oxidoreductase [K03885; EC 1.6.5.9]
* HQ394_12430: FAD-dependent oxidoreductase [K03885; EC 1.6.5.9]
* HQ394_06660: PBP1A family penicillin-binding protein [K05366; EC 2.4.99.28, 3.4.16.4]
* HQ394_11950: penicillin-binding protein 1A [K05366; EC 2.4.99.28, 3.4.16.4]
* HQ394_06395: hypothetical protein [K05515; EC 3.4.16.4]
* HQ394_03030: cytochrome c family protein [K08738]
* HQ394_14115: cytochrome c family protein [K08738]
* HQ394_16250: cytochrome c family protein [K08738]
* HQ394_11020: SDR family NAD(P)-dependent oxidoreductase [K28561; EC 1.-.-.-]

## Modules complete in this genome
* Valine/isoleucine biosynthesis, pyruvate => valine / 2-oxobutanoate => isoleucine (M00019)
* Cysteine biosynthesis, serine => cysteine (M00021)
* Shikimate pathway, phosphoenolpyruvate + erythrose-4P => chorismate (M00022)
* Ornithine biosynthesis, glutamate => ornithine (M00028)
* Adenine ribonucleotide biosynthesis, IMP => ADP,ATP (M00049)
* Guanine ribonucleotide biosynthesis, IMP => GDP,GTP (M00050)
* Pyrimidine ribonucleotide biosynthesis, UMP => UDP/UTP,CDP/CTP (M00052)
* Cytochrome c oxidase, cbb3-type (M00156)
* beta-Oxidation, acyl-CoA synthesis (M00086)
* Succinate dehydrogenase, prokaryotes (M00149)
* Citrate cycle, first carbon oxidation, oxaloacetate => 2-oxoglutarate (M00010)
* Glycolysis, core module involving three-carbon compounds (M00002)
* Gluconeogenesis, oxaloacetate => fructose-6P (M00003)
* PRPP biosynthesis, ribose-5P => PRPP (M00005)
* Glycolysis (Embden-Meyerhof pathway), glucose => pyruvate (M00001)
* NAD biosynthesis, aspartate => quinolinate => NAD (M00115)
* Glutathione biosynthesis, glutamate => glutathione (M00118)
* Pantothenate biosynthesis, valine/L-aspartate => pantothenate (M00119)
* Proline biosynthesis, glutamate => proline (M00015)
* Lysine biosynthesis, succinyl-DAP pathway, aspartate => lysine (M00016)
* Threonine biosynthesis, aspartate => homoserine => threonine (M00018)
* Cobalamin biosynthesis, cobyrinate a,c-diamide => cobalamin (M00122)
* Propanoyl-CoA metabolism, propanoyl-CoA => succinyl-CoA (M00741)
* Cytochrome bc1 complex respiratory unit (M00151)
* UDP-Glc biosynthesis, Glc => UDP-Glc (M00549)
* Glycine cleavage system (M00621)
* Trehalose biosynthesis, D-glucose-1P => trehalose (M00565)
* Leucine biosynthesis, 2-oxoisovalerate => 2-oxoisocaproate (M00432)
* Fatty acid biosynthesis, elongation (M00083)
* Pyruvate oxidation, pyruvate => acetyl-CoA (M00307)
* Phosphatidylethanolamine (PE) biosynthesis, PA => PS => PE (M00093)
* CAM (Crassulacean acid metabolism), light (M00169)
* Nitrogen fixation, nitrogen => ammonia (M00175)
* Arginine biosynthesis, ornithine => arginine (M00844)
* Glycogen biosynthesis, glucose-1P => glycogen/starch (M00854)
* Lipoic acid biosynthesis, plants and bacteria, octanoyl-ACP => dihydrolipoyl-E2/H (M00881)
* Molybdenum cofactor biosynthesis, GTP => molybdenum cofactor (M00880)
* Proline degradation, proline => glutamate (M00970)
* UDP-GlcNAc biosynthesis, prokaryotes, Fru-6P => UDP-GlcNAc (M00909)
* GDP-L-Fuc biosynthesis, GDP-Man => GDP-L-Fuc (M01016)
* PreQ1 biosynthesis, GTP => 7-Aminomethyl-7-deazaguanine (M00988)
* UDP-GlcA/GalA biosynthesis, UDP-Glc => UDP-GlcA => UDP-GalA (M00999)
* GDP-D-Rha4N biosynthesis, Fru-6P => GDP-D-Rha4N (M01006)
* GDP-Man biosynthesis, Fru-6P => GDP-Man (M01000)

## Related pathways
* Glycolysis / Gluconeogenesis; Citrate cycle (TCA cycle); Pentose phosphate pathway; Pentose and glucuronate interconversions; Fructose and mannose metabolism; Galactose metabolism; Ascorbate and aldarate metabolism; Fatty acid biosynthesis; Fatty acid degradation; Ubiquinone and other terpenoid-quinone biosynthesis; Oxidative phosphorylation; Arginine biosynthesis; Purine metabolism; Pyrimidine metabolism; Alanine, aspartate and glutamate metabolism; Glycine, serine and threonine metabolism; Monobactam biosynthesis; Cysteine and methionine metabolism; Valine, leucine and isoleucine degradation; Valine, leucine and isoleucine biosynthesis; Lysine biosynthesis; Lysine degradation; Arginine and proline metabolism; Carbapenem biosynthesis; Histidine metabolism; Tyrosine metabolism; Phenylalanine metabolism; Chlorocyclohexane and chlorobenzene degradation; Benzoate degradation; Fluorobenzoate degradation; Tryptophan metabolism; Phenylalanine, tyrosine and tryptophan biosynthesis; Novobiocin biosynthesis; beta-Alanine metabolism; Taurine and hypotaurine metabolism; Phosphonate and phosphinate metabolism; Selenocompound metabolism; Cyanoamino acid metabolism; D-Amino acid metabolism; Glutathione metabolism; Starch and sucrose metabolism; Amino sugar and nucleotide sugar metabolism; Streptomycin biosynthesis; Polyketide sugar unit biosynthesis; Acarbose and validamycin biosynthesis; Lipopolysaccharide biosynthesis; O-Antigen nucleotide sugar biosynthesis; Exopolysaccharide biosynthesis; Peptidoglycan biosynthesis; Teichoic acid biosynthesis; Glycerolipid metabolism; Inositol phosphate metabolism; Glycerophospholipid metabolism; Pyruvate metabolism; Toluene degradation; Polycyclic aromatic hydrocarbon degradation; Chloroalkane and chloroalkene degradation; Naphthalene degradation; Aminobenzoate degradation; Glyoxylate and dicarboxylate metabolism; Propanoate metabolism; Ethylbenzene degradation; Butanoate metabolism; C5-Branched dibasic acid metabolism; One carbon pool by folate; Methane metabolism; Carbon fixation by Calvin cycle; Other carbon fixation pathways; Thiamine metabolism; Riboflavin metabolism; Vitamin B6 metabolism; Nicotinate and nicotinamide metabolism; Pantothenate and CoA biosynthesis; Biotin metabolism; Lipoic acid metabolism; Folate biosynthesis; Porphyrin metabolism; Terpenoid backbone biosynthesis; Carotenoid biosynthesis; Pinene, camphor and geraniol degradation; Sesquiterpenoid and triterpenoid biosynthesis; Nitrogen metabolism; Sulfur metabolism; Caprolactam degradation
